A KEGG organism pathway
Organism: Azotobacter vinelandii CA6 (Prokaryotes > Bacteria > other Gammaproteobacteria > Azotobacter)
Derived from the reference map by orthology, which does not show that the pathway is active here.

## Reactions
* L-Tyrosine => L-Tyrosyl-tRNA(Tyr). ATP + L-Tyrosine + tRNA(Tyr) <=> AMP + Diphosphate + L-Tyrosyl-tRNA(Tyr) (R02918, EC 6.1.1.1). Catalysed by tyrosyl-tRNA synthetase: tyrS (AvCA6_45990).
* L-Alanine => L-Alanyl-tRNA. ATP + L-Alanine + tRNA(Ala) <=> AMP + Diphosphate + L-Alanyl-tRNA (R03038, EC 6.1.1.7). Catalysed by alanyl-tRNA synthetase: alaS (AvCA6_34460).
* L-Arginine => L-Arginyl-tRNA(Arg). ATP + L-Arginine + tRNA(Arg) <=> AMP + Diphosphate + L-Arginyl-tRNA(Arg) (R03646, EC 6.1.1.19). Catalysed by arginyl-tRNA synthetase: argS (AvCA6_45360).
* L-Asparaginyl-tRNA(Asn) => L-Aspartyl-tRNA(Asn). L-Asparaginyl-tRNA(Asn) + L-Glutamate + Orthophosphate + ADP <=> L-Aspartyl-tRNA(Asn) + L-Glutamine + ATP + H2O (R04212, EC 6.3.5.6). Catalysed by aspartyl-tRNA(Asn)/glutamyl-tRNA(Gln) amidotransferase subunit A: gatA (AvCA6_12630); aspartyl-tRNA(Asn)/glutamyl-tRNA(Gln) amidotransferase subunit B: gatB (AvCA6_12610); aspartyl-tRNA(Asn)/glutamyl-tRNA(Gln) amidotransferase subunit C: gatC (AvCA6_12640).
* L-Cysteine => L-Cysteinyl-tRNA(Cys). ATP + L-Cysteine + tRNA(Cys) <=> AMP + Diphosphate + L-Cysteinyl-tRNA(Cys) (R03650, EC 6.1.1.16). Catalysed by cysteinyl-tRNA synthetase: cysS (AvCA6_23530).
* L-Glutamine => Glutaminyl-tRNA. ATP + L-Glutamine + tRNA(Gln) <=> AMP + Diphosphate + Glutaminyl-tRNA (R03652, EC 6.1.1.18). Catalysed by glutaminyl-tRNA synthetase: glnS (AvCA6_23520).
* Glutaminyl-tRNA => L-Glutamyl-tRNA(Gln). Glutaminyl-tRNA + L-Glutamate + Orthophosphate + ADP <=> L-Glutamyl-tRNA(Gln) + L-Glutamine + ATP + H2O (R03905, EC 6.3.5.7). Catalysed by aspartyl-tRNA(Asn)/glutamyl-tRNA(Gln) amidotransferase subunit A: gatA; aspartyl-tRNA(Asn)/glutamyl-tRNA(Gln) amidotransferase subunit B: gatB; aspartyl-tRNA(Asn)/glutamyl-tRNA(Gln) amidotransferase subunit C: gatC.
* Glycine => Glycyl-tRNA(Gly). ATP + Glycine + tRNA(Gly) <=> AMP + Diphosphate + Glycyl-tRNA(Gly) (R03654, EC 6.1.1.14). Catalysed by glycyl-tRNA synthetase alpha chain: glyQ (AvCA6_00110); glycyl-tRNA synthetase beta chain: glyS (AvCA6_00100).
* L-Histidine => L-Histidyl-tRNA(His). ATP + L-Histidine + tRNA(His) <=> AMP + Diphosphate + L-Histidyl-tRNA(His) (R03655, EC 6.1.1.21). Catalysed by histidyl-tRNA synthetase: hisS (AvCA6_40280).
* L-Isoleucine => L-Isoleucyl-tRNA(Ile). ATP + L-Isoleucine + tRNA(Ile) <=> AMP + Diphosphate + L-Isoleucyl-tRNA(Ile) (R03656, EC 6.1.1.5). Catalysed by isoleucyl-tRNA synthetase: ileS (AvCA6_11780).
* L-Leucine => L-Leucyl-tRNA. ATP + L-Leucine + tRNA(Leu) <=> AMP + Diphosphate + L-Leucyl-tRNA (R03657, EC 6.1.1.4). Catalysed by leucyl-tRNA synthetase: leuS (AvCA6_09000).
* L-Lysine => L-Lysyl-tRNA. ATP + L-Lysine + tRNA(Lys) <=> AMP + Diphosphate + L-Lysyl-tRNA (R03658, EC 6.1.1.6). Catalysed by lysyl-tRNA synthetase, class II: lysS (AvCA6_39390).
* L-Methionine => L-Methionyl-tRNA. ATP + L-Methionine + tRNA(Met) <=> AMP + Diphosphate + L-Methionyl-tRNA (R03659, EC 6.1.1.10). Catalysed by methionyl-tRNA synthetase: metG (AvCA6_19280).
* L-Methionyl-tRNA + 10-Formyltetrahydrofolate <=> Tetrahydrofolate + N-Formylmethionyl-tRNA (R03940, EC 2.1.2.9). Catalysed by methionyl-tRNA formyltransferase: fmt (AvCA6_00160).
* L-Phenylalanine => L-Phenylalanyl-tRNA(Phe). ATP + L-Phenylalanine + tRNA(Phe) <=> AMP + Diphosphate + L-Phenylalanyl-tRNA(Phe) (R03660, EC 6.1.1.20). Catalysed by phenylalanyl-tRNA synthetase alpha chain: pheS (AvCA6_20460); phenylalanyl-tRNA synthetase beta chain: pheT (AvCA6_20470).
* L-Proline => L-Prolyl-tRNA(Pro). ATP + L-Proline + tRNA(Pro) <=> AMP + Diphosphate + L-Prolyl-tRNA(Pro) (R03661, EC 6.1.1.15). Catalysed by prolyl-tRNA synthetase: proS (AvCA6_36750).
* L-Serine => L-Seryl-tRNA(Ser). ATP + L-Serine + tRNA(Ser) <=> AMP + Diphosphate + L-Seryl-tRNA(Ser) (R03662, EC 6.1.1.11). Catalysed by seryl-tRNA synthetase: serS (AvCA6_28180).
* L-Threonine => L-Threonyl-tRNA(Thr). ATP + L-Threonine + tRNA(Thr) <=> AMP + Diphosphate + L-Threonyl-tRNA(Thr) (R03663, EC 6.1.1.3). Catalysed by threonyl-tRNA synthetase: thrS (AvCA6_20420).
* L-Tryptophan => L-Tryptophanyl-tRNA(Trp). ATP + L-Tryptophan + tRNA(Trp) <=> AMP + Diphosphate + L-Tryptophanyl-tRNA(Trp) (R03664, EC 6.1.1.2). Catalysed by tryptophanyl-tRNA synthetase: trpS (AvCA6_13010).
* L-Valine => L-Valyl-tRNA(Val). ATP + L-Valine + tRNA(Val) <=> AMP + Diphosphate + L-Valyl-tRNA(Val) (R03665, EC 6.1.1.9). Catalysed by valyl-tRNA synthetase: valS (AvCA6_11620).
* L-Aspartate => L-Aspartyl-tRNA(Asp). tRNA(Asp) + L-Aspartate + ATP <=> L-Aspartyl-tRNA(Asp) + Diphosphate + AMP (R05577, EC 6.1.1.12). Catalysed by aspartyl-tRNA synthetase: aspS (AvCA6_36730).
* L-Glutamate => L-Glutamyl-tRNA(Glu). tRNA(Glu) + L-Glutamate + ATP <=> L-Glutamyl-tRNA(Glu) + Diphosphate + AMP (R05578, EC 6.1.1.17). Catalysed by glutamyl-tRNA synthetase: gltX (AvCA6_20110).
* L-Serine => L-Seryl-tRNA(Sec). ATP + L-Serine + tRNA(Sec) <=> AMP + Diphosphate + L-Seryl-tRNA(Sec) (R08218, EC 6.1.1.11). Catalysed by seryl-tRNA synthetase: serS.

## Other genes on the map
* AvCA6_60010: tRNA-Ala [K14218]
* AvCA6_60510: tRNA-Ala [K14218]
* AvCA6_60530: tRNA-Ala [K14218]
* AvCA6_60560: tRNA-Ala [K14218]
* AvCA6_60390: tRNA-Ala [K14218]
* AvCA6_60100: tRNA-Ala [K14218]
* AvCA6_60170: tRNA-Ala [K14218]
* AvCA6_60350: tRNA-Ala [K14218]
* AvCA6_60210: tRNA-Arg [K14219]
* AvCA6_60480: tRNA-Arg [K14219]
* AvCA6_60470: tRNA-Arg [K14219]
* AvCA6_60460: tRNA-Arg [K14219]
* AvCA6_60330: tRNA-Arg [K14219]
* AvCA6_60060: tRNA-Asn [K14220]
* AvCA6_60180: tRNA-Asn [K14220]
* AvCA6_60440: tRNA-Asp [K14221]
* AvCA6_60500: tRNA-Asp [K14221]
* AvCA6_60570: tRNA-Cys [K14222]
* AvCA6_60290: tRNA-Gln [K14223]
* AvCA6_60300: tRNA-Gln [K14223]
* AvCA6_60120: tRNA-Glu [K14224]
* AvCA6_60540: tRNA-Glu [K14224]
* AvCA6_60520: tRNA-Glu [K14224]
* AvCA6_60030: tRNA-Gly [K14225]
* AvCA6_60400: tRNA-Gly [K14225]
* AvCA6_60130: tRNA-Gly [K14225]
* AvCA6_60140: tRNA-Gly [K14225]
* AvCA6_60260: tRNA-Gly [K14225]
* AvCA6_60220: tRNA-His [K14226]
* AvCA6_60000: tRNA-Ile [K14227]
* AvCA6_60550: tRNA-Ile [K14227]
* AvCA6_60380: tRNA-Ile [K14227]
* AvCA6_60090: tRNA-Ile [K14227]
* AvCA6_60160: tRNA-Ile [K14227]
* AvCA6_60340: tRNA-Ile [K14227]
* AvCA6_60230: tRNA-Leu [K14228]
* AvCA6_60580: tRNA-Leu [K14228]
* AvCA6_60590: tRNA-Leu [K14228]
* AvCA6_60600: tRNA-Leu [K14228]
* AvCA6_60280: tRNA-Leu [K14228]
* AvCA6_60360: tRNA-Leu [K14228]
* AvCA6_60080: tRNA-Lys [K14229]
* AvCA6_60410: tRNA-Lys [K14229]
* AvCA6_60270: tRNA-Met [K14230]
* AvCA6_60370: tRNA-Met [K14230]
* AvCA6_60310: tRNA-Met [K14230]
* AvCA6_60320: tRNA-Met [K14230]
* AvCA6_60610: tRNA-Phe [K14231]
* AvCA6_60620: tRNA-Phe [K14231]
* AvCA6_60110: tRNA-Pro [K14232]
* AvCA6_60070: tRNA-Pro [K14232]
* AvCA6_60200: tRNA-Pro [K14232]
* AvCA6_60240: tRNA-Ser [K14233]
* AvCA6_60250: tRNA-Ser [K14233]
* AvCA6_60450: tRNA-Ser [K14233]
* AvCA6_60420: tRNA-Ser [K14233]
* AvCA6_60040: tRNA-Thr [K14234]
* AvCA6_60630: tRNA-Thr [K14234]
* AvCA6_60150: tRNA-Thr [K14234]
* AvCA6_60050: tRNA-Trp [K14235]
* AvCA6_60020: tRNA-Tyr [K14236]
* AvCA6_60430: tRNA-Val [K14237]
* AvCA6_60490: tRNA-Val [K14237]
* AvCA6_60190: tRNA-Val [K14237]

## Compounds on the reference map, across all species
L-Glutamate; Glycine; L-Alanine; L-Lysine; L-Aspartate; L-Arginine; L-Glutamine; L-Serine; L-Methionine; L-Tryptophan; L-Phenylalanine; L-Tyrosine; L-Cysteine; Tetrahydrofolate; L-Leucine; L-Histidine; L-Proline; L-Asparagine; L-Valine; L-Threonine; 10-Formyltetrahydrofolate; L-Isoleucine; L-Alanyl-tRNA; O-Phospho-L-serine; L-Lysyl-tRNA; L-Leucyl-tRNA; L-Arginyl-tRNA(Arg); Glutaminyl-tRNA; Glycyl-tRNA(Gly); L-Methionyl-tRNA; L-Seryl-tRNA(Ser); L-Valyl-tRNA(Val); L-Prolyl-tRNA(Pro); L-Tyrosyl-tRNA(Tyr); L-Aspartyl-tRNA(Asp); L-Glutamyl-tRNA(Glu); L-Histidyl-tRNA(His); L-Threonyl-tRNA(Thr); L-Cysteinyl-tRNA(Cys); L-Isoleucyl-tRNA(Ile); N-Formylmethionyl-tRNA; L-Asparaginyl-tRNA(Asn); L-Phenylalanyl-tRNA(Phe); L-Tryptophanyl-tRNA(Trp); L-Glutamyl-tRNA(Gln); L-Aspartyl-tRNA(Asn); L-Seryl-tRNA(Sec); L-Selenocysteinyl-tRNA(Sec); L-Pyrrolysine; O-Phosphoseryl-tRNA(Sec); O-Phosphoseryl-tRNA(Cys); L-Pyrrolysyl-tRNA(Pyl)

The pathway described above: Aminoacyl-tRNA biosynthesis - Azotobacter vinelandii CA6
KEGG pathway avd00970
Class: Genetic Information Processing > Translation

## Related pathways
* Alanine, aspartate and glutamate metabolism; Glycine, serine and threonine metabolism; Cysteine and methionine metabolism; Valine, leucine and isoleucine biosynthesis; Lysine biosynthesis; Arginine and proline metabolism; Histidine metabolism; Tryptophan metabolism; Phenylalanine, tyrosine and tryptophan biosynthesis
